Path2Models BMID000000142500: Alanine, aspartate and glutamate metabolism
Organism: Streptococcus pyogenes A20
19 reactions and 14 genes.
The model assigns no subsystems; reactions are grouped by the KEGG pathway of their KEGG reaction, so a group may be only a fragment of its pathway. Arrows are two-way because the pipeline did not curate directions.

reaction | equation | compartment | EC | gene rule | PMID
MNXR55597_i: 5-phosphoribosylamine:diphosphate phospho-alpha-D-ribosyltransferase (glutamate-amidating) | H2O + L-glutamine zwitterion + 5-phosphoribosyl diphosphate <-> diphosphate(3-) + 5-phosphonato-D-ribosylaminium(1-) + L-glutamate | intracellular | 2.4.2.14 | A20_0057 | -
MNXR33037_i: hydrogen-carbonate:L-glutamine amido-ligase (ADP-forming, carbamate-phosphorylating) | H2O + 2 ATP + L-glutamine zwitterion + bicarbonate <-> 2 H(+) + carbamoyl phosphate(2-) + 2 ADP + L-glutamate + phosphate | intracellular | 6.3.5.5 | A20_0686 or A20_0687 | -
MNXR856_i: carbamoyl-phosphate:L-aspartate carbamoyltransferase | H(+) + N-carbamoyl-L-aspartate(2-) + phosphate <-> carbamoyl phosphate(2-) + L-aspartate(1-) | intracellular | 2.1.3.2 | A20_0685 | -
MNXR54990_i: IMP:L-aspartate ligase (GDP-forming) | H(+) + IMP(2-) + L-aspartate(1-) + GTP <-> 2 H(+) + GDP(2-) + N(6)-(1,2-dicarboxylatoethyl)-AMP(4-) + phosphate | intracellular | 6.3.4.4 | A20_0186 | -
MNXR514_i: N6-(1,2-dicarboxyethyl)AMP AMP-lyase (fumarate-forming) | AMP + fumarate(2-) <-> N(6)-(1,2-dicarboxylatoethyl)-AMP(4-) | intracellular | 4.3.2.2 | A20_0066 | -
MNXR844_i: L-aspartate:ammonia ligase (AMP-forming) | H(+) + diphosphate(3-) + AMP + L-asparagine zwitterion <-> NH4(+) + ATP + L-aspartate(1-) | intracellular | 6.3.1.1, 6.3.5.4 | A20_1302c or A20_1566 | -
MNXR842_i: L-Asparagine amidohydrolase | NH4(+) + L-aspartate(1-) <-> L-asparagine zwitterion + H2O | intracellular | 3.5.1.1, 3.5.1.38, 3.5.5.4 | A20_1566 or A20_1302c | -
MNXR33036_i: L-aspartate:L-glutamine amido-ligase (AMP-forming) | H2O + ATP + L-glutamine zwitterion + L-aspartate(1-) <-> H(+) + diphosphate(3-) + AMP + L-asparagine zwitterion + L-glutamate | intracellular | 6.3.5.4 | A20_1302c or A20_1566 | -
MNXR32635_i: L-Alanine:2-oxoglutarate aminotransferase | pyruvate + L-glutamate <-> 2-oxoglutarate + L-alanine zwitterion | intracellular | 2.6.1.2 | A20_1563c | -
MNXR32641_i: L-Aspartate:2-oxoglutarate aminotransferase | oxaloacetate + L-glutamate <-> 2-oxoglutarate + L-aspartate(1-) | intracellular | 2.6.1.1 | A20_1563c | -
MNXR14595_i: L-alanine:oxaloacetate aminotransferase | pyruvate + L-aspartate(1-) <-> L-alanine zwitterion + oxaloacetate | intracellular | 2.6.1.12 | A20_1563c | -
MNXR574_i: L-Alanine:glyoxylate aminotransferase | pyruvate + glycine <-> L-alanine zwitterion + glyoxylate | intracellular | 2.6.1.44 | A20_1563c | -
MNXR621_i: L-Alanine:NAD+ oxidoreductase (deaminating) | H2O + L-alanine zwitterion + NAD(+) <-> H(+) + NADH(2-) + NH4(+) + pyruvate | intracellular | 1.4.1.1 | A20_1563c | -
MNXR4909_i: Succinate-semialdehyde:NAD+ oxidoreductase | 2 H(+) + NADH(2-) + succinate(2-) <-> 4-oxobutanoate + H2O + NAD(+) | intracellular | 1.2.1.16, 1.2.1.24 | A20_0830 | -
MNXR4910_i: Succinate-semialdehyde:NADP+ oxidoreductase | 2 H(+) + succinate(2-) + NADPH <-> 4-oxobutanoate + H2O + NADP(+) | intracellular | 1.2.1.16, 1.2.1.79 | A20_0830 | -
MNXR32767_i: L-Glutamate:ammonia ligase (ADP-forming) | H(+) + L-glutamine zwitterion + ADP + phosphate <-> NH4(+) + ATP + L-glutamate | intracellular | 6.3.1.2 | A20_1642c | -
MNXR37162_i: L-glutamine:D-fructose-6-phosphate isomerase (deaminating) | L-glutamine zwitterion + beta-D-fructofuranose 6-phosphate(2-) <-> 2-ammonio-2-deoxy-D-glucopyranose 6-phosphate(1-) + L-glutamate | intracellular | 2.6.1.16 | A20_1020c or A20_1174c | -
MNXR32746_i: L-Glutamine amidohydrolase | H2O + L-glutamine zwitterion <-> NH4(+) + L-glutamate | intracellular | 1.4.1.13, 1.4.7.1, 3.5.1.2, 3.5.1.38, 4.3.3.6, 6.3.5.4, 6.3.5.5 | A20_1642c | -
MNXR6370_i: Carbon-dioxide:ammonia ligase (ADP-forming,carbamate-phosphorylating) | 3 H(+) + carbamoyl phosphate(2-) + 2 ADP + phosphate <-> CO(2) + NH4(+) + H2O + 2 ATP | intracellular | 6.3.4.16 | A20_1303c | -

Genes: A20_0057, A20_0066, A20_0186, A20_0686, A20_0687, A20_0685, A20_1302c, A20_1566, A20_1563c, A20_0830, A20_1642c, A20_1020c, A20_1174c, A20_1303c